Genome-scale model of Yarrowia lipolytica W29 (yhong075-sketch/iyali26_gem): Methane metabolism
Organism: Yarrowia lipolytica
3 reactions and 14 genes.

1. formaldehyde dehydrogenase, EC 1.1.1.284
   NAD + formaldehyde + glutathione <-> NADH + S-formylglutathione  (cytoplasm)
   Genes: YALI1_F13170g [YALI1F13170g]

2. S-formylglutathione hydralase, EC 3.1.2.12
   H2O + S-formylglutathione <-> formate + glutathione  (cytoplasm)
   Genes: YALI1_C28479g [YALI1C28479g]

3. formate dehydrogenase, EC 1.2.1.2, 1.17.1.9
   formate + NAD -> carbon dioxide + NADH  (cytoplasm)
   Genes: YALI1_B28349g [YALI1B28349g] or YALI1_A12540g [YALI1A12540g] or YALI1_B26033g [YALI1B26033g] or YALI1_B29419g [YALI1B29419g] or YALI1_C10762g [YALI1C10762g] or YALI1_C20054g [YALI1C20054g] or YALI1_E17326g [YALI1E17326g] or YALI1_E19036g [YALI1E19036g] or YALI1_F18740g [YALI1F18740g] or YALI1_F21467g [YALI1F21467g] or YALI1_F36584g [YALI1F36584g] or YALI1_F36930g [YALI1F36930g]

Genes: YALI1_F13170g, YALI1_B28349g, YALI1_A12540g, YALI1_B26033g, YALI1_B29419g, YALI1_C10762g, YALI1_C20054g, YALI1_E17326g, YALI1_E19036g, YALI1_F18740g, YALI1_F21467g, YALI1_F36584g, YALI1_F36930g, YALI1_C28479g